diacylglycerol synthesis, chloroplast in an organism or community that the file does not name
Subsystem of Model Exported from COBRA Toolbox (emilpaulitz/PCM), a genome-scale metabolic model of an organism or community that the file does not name. It holds 5 reactions and 1 gene.

1. phosphatic acid phosphatase (PAP_h1), EC 3.1.3.4
   H2O, water [chloroplast] + [GP1001] PA(16:0/16:0) [chloroplastMembrane] => Orthophosphate [chloroplast] + [GL0201] DG(16:0/16:0) [chloroplastMembrane]
   Genes: ATBla_1_5G65180

2. phosphatic acid phosphatase (PAP_h2), EC 3.1.3.4
   H2O, water [chloroplast] + [GP1001] PA(18:1(9Z)/16:0), prokaryotic [chloroplastMembrane] => Orthophosphate [chloroplast] + [GL0201] DG(18:1(9Z)/16:0), prokaryotic [chloroplastMembrane]
   Genes: ATBla_1_5G65180

3. phosphatic acid phosphatase (PAP_h3), EC 3.1.3.4
   H2O, water [chloroplast] + [GP1001] PA(16:0/18:2(9Z,12Z)), eukaryotic [chloroplastMembrane] => Orthophosphate [chloroplast] + [GL0201] DG(16:0/18:2(9Z,12Z)), eukaryotic [chloroplastMembrane]
   Genes: ATBla_1_5G65180

4. phosphatic acid phosphatase (PAP_h4), EC 3.1.3.4
   H2O, water [chloroplast] + [GP1001] PA(18:2(9Z,12Z)/18:2(9Z,12Z)) [chloroplastMembrane] => Orthophosphate [chloroplast] + [GL0201] DG(18:2(9Z,12Z)/18:2(9Z,12Z)) [chloroplastMembrane]
   Genes: ATBla_1_5G65180

5. phosphatic acid phosphatase (PAP_h5), EC 3.1.3.4
   H2O, water [chloroplast] + [GP1001] PA(18:1(9Z)_18:2(9Z,12Z)) [chloroplastMembrane] => Orthophosphate [chloroplast] + [GL0201] DG(18:1(9Z)_18:2(9Z,12Z)) [chloroplastMembrane]
   Genes: ATBla_1_5G65180